One subsystem of F_prausnitzii_A2165 (cumbof/muODE), a genome-scale metabolic model of an organism or community that the file does not name: 4 reactions and 2 genes.

reaction | equation | compartment | EC | gene rule | PMID
deamido-NAD+:ammonia ligase (AMP-forming) | ATP + NH3 + Deamido-NAD -> PPi + 2 H+ + AMP + NAD | cytosol | 6.3.5.1 | CP022479_1_2539 | -
Deamido-NAD+:L-glutamine amido-ligase (AMP-forming) | H2O + ATP + L-Glutamine + Deamido-NAD -> PPi + 2 H+ + L-Glutamate + AMP + NAD | cytosol | 6.3.5.1 | CP022479_1_2539 | -
Nicotinate D-ribonucleotide:diphosphate phosphoribosyltransferase | PRPP + Niacin -> PPi + Nicotinate ribonucleotide | cytosol | 6.3.4.21 | CP022479_1_308 | -
nicotinic acid mononucleotide pyrophosphorylase | H2O + ATP + PRPP + Niacin -> PPi + Phosphate + H+ + ADP + Nicotinate ribonucleotide | cytosol | 6.3.4.21 | CP022479_1_308 | -

Genes: CP022479_1_2539, CP022479_1_308

Subsystem: NAD salvage pathway I (PNC VI cycle)